A KEGG organism pathway
Organism: Elizabethkingia sp. JS20170427COW (Prokaryotes > Bacteria > Bacteroidota > Elizabethkingia)
Projected from a reference pathway through KEGG orthologs, so not all of it need apply to this organism.

## Reactions
- L-Alanine <=> D-Alanine (R00401, EC 5.1.1.1). Catalysed by Alr-MurF fusion protein: FGE20_04945.
- D-Alanine => D-Alanyl-D-alanine. ATP + 2 D-Alanine <=> ADP + Orthophosphate + D-Alanyl-D-alanine (R01150, EC 6.3.2.4). Catalysed by D-alanine-D-alanine ligase: FGE20_03085.
- D-Glutamine => D-Glutamate. D-Glutamine + H2O <=> D-Glutamate + Ammonia (R01579, EC 3.5.1.2). Catalysed by glutaminase: glsA (FGE20_07845).
- D-Glutamate => UDP-N-acetylmuramoyl-L-alanyl-D-glutamate. ATP + UDP-N-acetylmuramoyl-L-alanine + D-Glutamate <=> ADP + Orthophosphate + UDP-N-acetylmuramoyl-L-alanyl-D-glutamate (R02783, EC 6.3.2.9). Catalysed by UDP-N-acetylmuramoylalanine--D-glutamate ligase: murD (FGE20_04645).
- L-Glutamate <=> D-Glutamate (R00260, EC 5.1.1.3). Catalysed by glutamate racemase: FGE20_02225.
- LL-2,6-Diaminoheptanedioate <=> meso-2,6-Diaminoheptanedioate (R02735, EC 5.1.1.7). Catalysed by diaminopimelate epimerase: FGE20_08280.
- meso-2,6-Diaminoheptanedioate => L-Lysine. meso-2,6-Diaminoheptanedioate <=> L-Lysine + CO2 (R00451, EC 4.1.1.20). Catalysed by diaminopimelate decarboxylase: lysA (FGE20_04220).

This pathway is D-Amino acid metabolism - Elizabethkingia sp. JS20170427COW.
KEGG pathway elt00470
Class: Metabolism > Metabolism of other amino acids
